# Phosphatidylcholine biosynthesis PC(14:1(11Z)/18:0) (PW002884)

Organism: Saccharomyces cerevisiae S288C
Source: YMDB

## Reactions of these enzymes among the pathway's metabolites
1. PE(14:1(11Z)/18:0) + S-Adenosylmethionine => PE-NMe(14:1(11Z)/18:0) + Hydrogen Ion + S-Adenosylhomocysteine; enzyme: Phosphatidylethanolamine N-methyltransferase (PEM1)
2. PE-NMe(14:1(11Z)/18:0) + S-Adenosylmethionine => PE-NMe2(14:1(11Z)/18:0) + S-Adenosylhomocysteine + Hydrogen Ion; enzyme: Methylene-fatty-acyl-phospholipid synthase (OPI3)

## Proteins
Phosphatidylethanolamine N-methyltransferase (PEM1, YGR157W, P05374); Methylene-fatty-acyl-phospholipid synthase (OPI3, YJR073C, P05375)

## Metabolites
S-Adenosylhomocysteine; S-Adenosylmethionine; S-Adenosyl-L-methionine; hydron; PA(16:0/16:1(9Z)); PC(14:1(11Z)/18:0)trimethyl(2-{[(2R)-2-(octadecanoyloxy)-3-[(11Z)-tetradec-11-enoyloxy]propyl phosphono]oxy}ethyl)azaniumC40H78NO8P; PE-NMe2(14:1(11Z)/18:0); PE-NMe(14:1(11Z)/18:0); PE(14:1(11Z)/18:0)